Path2Models BMID000000141989: genome-scale metabolic model of Methanosarcina acetivorans (strain ATCC 35395 / DSM 2834 / JCM 12185 / C2A)
Generated automatically from KEGG and MetaCyc with the SuBliMinaL Toolbox for the Path2Models project (PMID 24180668). The file also holds 1457 placeholder transport steps without genes, one for each metabolite, which are not listed.

The model has 1294 reactions, 2853 metabolites and 1427 genes. Metabolites by compartment: intracellular 1410, extracellular 1410, biomass 33.
The model assigns no subsystems; reactions are grouped by the KEGG pathway of their KEGG reaction, so a group may be only a fragment of its pathway. Arrows are two-way because the pipeline did not curate directions.

Subsystems (reactions, genes):
- Reactions with no subsystem: 527, 514
- Purine metabolism: 69, 104
- Methane metabolism: 52, 197
- Pyrimidine metabolism: 50, 76
- Glycolysis / Gluconeogenesis: 41, 76
- Porphyrin and chlorophyll metabolism: 39, 53
- Pyruvate metabolism: 38, 67
- Arginine and proline metabolism: 37, 55
- Phenylalanine, tyrosine and tryptophan biosynthesis: 32, 50
- Aminoacyl-tRNA biosynthesis: 28, 53
- Cysteine and methionine metabolism: 27, 43
- Alanine, aspartate and glutamate metabolism: 25, 46
- Valine, leucine and isoleucine biosynthesis: 24, 30
- Amino sugar and nucleotide sugar metabolism: 23, 31
- Citrate cycle (TCA cycle): 22, 36
- Carbon fixation pathways in prokaryotes: 22, 53
- Glycine, serine and threonine metabolism: 20, 40
- Glyoxylate and dicarboxylate metabolism: 20, 23
- Carbon fixation in photosynthetic organisms: 18, 44
- Lysine biosynthesis: 18, 25
- Valine, leucine and isoleucine degradation: 17, 19
- One carbon pool by folate: 16, 18
- Nicotinate and nicotinamide metabolism: 16, 20
- Pentose phosphate pathway: 15, 31
- Butanoate metabolism: 15, 30
- Pantothenate and CoA biosynthesis: 15, 33
- Fructose and mannose metabolism: 13, 31
- Terpenoid backbone biosynthesis: 13, 30
- Ubiquinone and other terpenoid-quinone biosynthesis: 13, 12
- Riboflavin metabolism: 13, 15
- Folate biosynthesis: 13, 16
- Starch and sucrose metabolism: 12, 18
- Histidine metabolism: 12, 26
- Tyrosine metabolism: 11, 16
- Glycerophospholipid metabolism: 11, 16
- Fatty acid biosynthesis: 10, 5
- Phenylalanine metabolism: 10, 23
- Tryptophan metabolism: 9, 6
- Propanoate metabolism: 9, 12
- Sulfur metabolism: 9, 13
- Thiamine metabolism: 9, 12
- Nitrogen metabolism: 8, 36
- Chlorocyclohexane and chlorobenzene degradation: 8, 9
- Chloroalkane and chloroalkene degradation: 8, 19
- Galactose metabolism: 7, 11
- C5-Branched dibasic acid metabolism: 7, 17
- Streptomycin biosynthesis: 7, 23
- Inositol phosphate metabolism: 6, 8
- Taurine and hypotaurine metabolism: 6, 11
- Glutathione metabolism: 6, 12
- beta-Alanine metabolism: 6, 12
- Selenocompound metabolism: 6, 10
- Fatty acid degradation: 5, 12
- Biotin metabolism: 5, 4
- Lysine degradation: 4, 5
- Benzoate degradation: 4, 16
- D-Glutamine and D-glutamate metabolism: 4, 12
- Isoquinoline alkaloid biosynthesis: 4, 7
- Polyketide sugar unit biosynthesis: 4, 17
- Glycerolipid metabolism: 4, 3
- Aminobenzoate degradation: 4, 4
- Phenylpropanoid biosynthesis: 4, 2
- Pentose and glucuronate interconversions: 3, 5
- Ascorbate and aldarate metabolism: 3, 3
- Cyanoamino acid metabolism: 3, 5
- Glucosinolate biosynthesis: 3, 2
- Tropane, piperidine and pyridine alkaloid biosynthesis: 3, 12
- Polycyclic aromatic hydrocarbon degradation: 3, 3
- Vitamin B6 metabolism: 3, 5
- Caprolactam degradation: 3, 2
- Biosynthesis of unsaturated fatty acids: 2, 2
- Synthesis and degradation of ketone bodies: 2, 2
- Novobiocin biosynthesis: 2, 7
- Fluorobenzoate degradation: 2, 1
- Phosphonate and phosphinate metabolism: 2, 2
- Toluene degradation: 2, 1
- Naphthalene degradation: 2, 1
- N-Glycan biosynthesis: 2, 5
- Monoterpenoid biosynthesis: 2, 0
- Fatty acid elongation: 1, 1
- Betalain biosynthesis: 1, 1
- Benzoxazinoid biosynthesis: 1, 4
- Biosynthesis of vancomycin group antibiotics: 1, 5
- Nitrotoluene degradation: 1, 12
- Various types of N-glycan biosynthesis: 1, 4
- Limonene and pinene degradation: 1, 1
- Ethylbenzene degradation: 1, 1
- Dioxin degradation: 1, 4
- Xylene degradation: 1, 4
- Primary bile acid biosynthesis: 1, 1
- Flavonoid biosynthesis: 1, 1
- Stilbenoid, diarylheptanoid and gingerol biosynthesis: 1, 1
- Bisphenol degradation: 1, 1
- Peptidoglycan biosynthesis: 1, 1
- Atrazine degradation: 1, 1
- Biosynthesis of siderophore group nonribosomal peptides: 1, 2
- Sesquiterpenoid and triterpenoid biosynthesis: 1, 1

Biomass reaction BIOMASS_REACTION: glycine + L-tyrosine zwitterion + L-aspartate(1-) + L-lysinium(1+) + L-threonine zwitterion + L-isoleucine zwitterion + L-leucine zwitterion + L-valine zwitterion + L-argininium(1+) + L-asparagine zwitterion + glutamate(1-) + L-glutamine zwitterion + L-proline + L-histidine zwitterion + L-alanine zwitterion + L-serine + L-cysteine zwitterion + L-methionine zwitterion + L-phenylalanine + L-tryptophan zwitterion + AMP + GMP(3-) + CMP + UMP(2-) + dAMP + dGMP(2-) + dCMP(2-) + dTMP + glycogen + ATP => ADP + phosphate + biomass